A KEGG organism pathway
Organism: Staphylococcus aureus subsp. aureus MRSA252 (MRSA) (Prokaryotes > Bacteria > Bacilli > Staphylococcus)
Genes are placed on KEGG's reference pathway by orthology. The organism may not use every step.

[Reaction sequence 1]
1. Acetyl-CoA <=> Acetyl phosphate. Acetyl-CoA + Orthophosphate <=> CoA + Acetyl phosphate (R00230, EC 2.3.1.8). Catalysed by phosphate acetyltransferase: pta (SAR0594).
2. Acetyl phosphate <=> Acetate. ATP + Acetate <=> ADP + Acetyl phosphate (R00315, EC 2.7.2.1). Catalysed by acetate kinase: ackA (SAR1789).

[Reaction sequence 2 (genes listed for only part of it)]
1. Acetyl-CoA => Pyruvate. 2 Reduced ferredoxin + Acetyl-CoA + CO2 + 2 H+ <=> 2 Oxidized ferredoxin + Pyruvate + CoA (R01196, EC 1.2.7.11). Catalysed by 2-oxoglutarate/2-oxoacid ferredoxin oxidoreductase subunit alpha: SAR1265; 2-oxoglutarate/2-oxoacid ferredoxin oxidoreductase subunit beta: SAR1266.
2. Pyruvate => Phosphoenolpyruvate. Reaction R00199 or R00206. No gene is listed for this step.
3. Phosphoenolpyruvate => Oxaloacetate. Reaction R00345. No gene is listed for this step.
  Alternative to steps 2-3: Pyruvate => Oxaloacetate. ATP + Pyruvate + HCO3- <=> ADP + Orthophosphate + Oxaloacetate (R00344, EC 6.4.1.1). Catalysed by pyruvate carboxylase: SAR1088.
4. Oxaloacetate => (S)-Malate. Reaction R00342. No gene is listed for this step.
5. (S)-Malate <=> Fumarate. (S)-Malate <=> Fumarate + H2O (R01082, EC 4.2.1.2). Catalysed by fumarate hydratase, class II: citG (SAR1942).
6. Fumarate <=> Succinate. Quinone + Succinate <=> Hydroquinone + Fumarate (R02164, EC 1.3.5.1). Catalysed by succinate dehydrogenase flavoprotein subunit: sdhA (SAR1121); succinate dehydrogenase iron-sulfur subunit: sdhB (SAR1122); succinate dehydrogenase cytochrome b subunit: sdhC (SAR1120).
7. Succinate => Succinyl-CoA. ATP + Succinate + CoA <=> ADP + Orthophosphate + Succinyl-CoA (R00405, EC 6.2.1.5). Catalysed by succinyl-CoA synthetase alpha subunit: SAR1222; succinyl-CoA synthetase beta subunit: SAR1221.
8. Succinyl-CoA => 2-Oxoglutarate. 2 Reduced ferredoxin + Succinyl-CoA + CO2 + 2 H+ <=> 2 Oxidized ferredoxin + 2-Oxoglutarate + CoA (R01197, EC 1.2.7.11, 1.2.7.3). Catalysed by 2-oxoglutarate/2-oxoacid ferredoxin oxidoreductase subunit alpha: SAR1265; 2-oxoglutarate/2-oxoacid ferredoxin oxidoreductase subunit beta: SAR1266.
9. 2-Oxoglutarate => Isocitrate. Isocitrate + NADP+ <=> 2-Oxoglutarate + CO2 + NADPH + H+ (R00267, EC 1.1.1.42). Catalysed by isocitrate dehydrogenase: citC (SAR1773).
10. Isocitrate => cis-Aconitate. Isocitrate <=> cis-Aconitate + H2O (R01900, EC 4.2.1.3). Catalysed by aconitate hydratase: citB (SAR1362).
11. cis-Aconitate => Citrate. Citrate <=> cis-Aconitate + H2O (R01325, EC 4.2.1.3). Catalysed by aconitate hydratase: citB.
12. Citrate => (3S)-Citryl-CoA. Reaction R01322. No gene is listed for this step.
13. (3S)-Citryl-CoA => Oxaloacetate + Acetyl-CoA. Reaction R00354. No gene is listed for this step.

[Further reactions]
  Acetyl-CoA => Malonyl-CoA. ATP + Acetyl-CoA + HCO3- <=> ADP + Orthophosphate + Malonyl-CoA (R00742, EC 6.4.1.2). Catalysed by acetyl-CoA carboxylase, biotin carboxylase subunit: accC (SAR1604), SAR1685; acetyl-CoA carboxylase carboxyl transferase subunit alpha: accA (SAR1778); acetyl-CoA carboxylase carboxyl transferase subunit beta: accD (SAR1779); acetyl-CoA carboxylase biotin carboxyl carrier protein: accB (SAR1605), SAR1686.
  Acetoacetyl-CoA => Acetyl-CoA. 2 Acetyl-CoA <=> CoA + Acetoacetyl-CoA (R00238, EC 2.3.1.9). Catalysed by acetyl-CoA C-acetyltransferase: thl (SAR0351), SAR0581.
  Formate + Tetrahydrofolate => 10-Formyltetrahydrofolate. Tetrahydrofolate + Formate + ATP <=> ADP + Orthophosphate + 10-Formyltetrahydrofolate (R00943, EC 6.3.4.3). Catalysed by formate--tetrahydrofolate ligase: fhs (SAR1810).
  10-Formyltetrahydrofolate => 5,10-Methenyltetrahydrofolate. 5,10-Methenyltetrahydrofolate + H2O <=> 10-Formyltetrahydrofolate + H+ (R01655, EC 3.5.4.9). Catalysed by methylenetetrahydrofolate dehydrogenase (NADP+) / methenyltetrahydrofolate cyclohydrolase: folD (SAR1037).
  5,10-Methenyltetrahydrofolate => 5,10-Methylenetetrahydrofolate. 5,10-Methylenetetrahydrofolate + NADP+ <=> 5,10-Methenyltetrahydrofolate + NADPH (R01220, EC 1.5.1.5). Catalysed by methylenetetrahydrofolate dehydrogenase (NADP+) / methenyltetrahydrofolate cyclohydrolase: folD.
  Acetate => Acetyl-CoA. ATP + Acetate + CoA <=> AMP + Diphosphate + Acetyl-CoA (R00235, EC 6.2.1.1). Catalysed by acetyl-CoA synthetase: acsA (SAR1811), SAR2687.

[Compounds on the reference map, across all species]
CO2; Pyruvate; Acetyl-CoA; 2-Oxoglutarate; Acetate; Oxaloacetate; Succinate; Glyoxylate; Formate; Phosphoenolpyruvate; Malonyl-CoA; Succinyl-CoA; Propanoyl-CoA; Tetrahydrofolate; Fumarate; 5,10-Methylenetetrahydrofolate; (S)-Malate; Citrate; 3-Oxopropanoate; Acetyl phosphate; Succinate semialdehyde; 10-Formyltetrahydrofolate; CO; HCO3-; Isocitrate; Acetoacetyl-CoA; cis-Aconitate; 5-Methyltetrahydrofolate; 5,10-Methenyltetrahydrofolate; (3S)-Citryl-CoA; (S)-Methylmalonyl-CoA; Crotonoyl-CoA; Propenoyl-CoA; 4-Hydroxybutanoic acid; (3S)-Citramalyl-CoA; 3-Hydroxypropanoate; (S)-3-Hydroxybutanoyl-CoA; (R)-Methylmalonyl-CoA; L-Malyl-CoA; 3-Hydroxypropionyl-CoA; L-erythro-3-Methylmalyl-CoA; 2-Methylfumaryl-CoA; 4-Hydroxybutyryl-CoA; 3-Methylfumaryl-CoA

Name of this pathway: Carbon fixation pathways in prokaryotes - Staphylococcus aureus subsp. aureus MRSA252 (MRSA)
KEGG pathway sar00720
Class: Metabolism > Energy metabolism

Carbon fixation is an important pathway for autotrophs living in various environments. Plants and cyanobacteria fix CO2 as organic compounds using solar energy mainly by the reductive pentose phosphate cycle (also called Calvin cycle, Calvin-Benson cycle, or Calvin-Benson-Bassham cycle). There are, at least, five additional carbon fixation pathways known to exist in autotrophic bacteria and archaea, which differ in reducing compounds, energy source, and oxygen sensitivity of enzymes. (i) The reductive citric acid cycle (Arnon-Buchanan cycle) is found in microaerophiles and anaerobes, such as green sulfur bacteria. In one complete turn of this cycle, four molecules of CO2 are fixed by the enzymes that are sensitive to oxygen, resulting in the production of one molecule of oxaloacetate, which is itself an intermediate of the cycle. (ii) The reductive acetyl-CoA pathway (Wood-Ljungdahl pathway) is found in strictly anaerobic bacteria and archaea (Proteobacteria, Planctomycetes, Spirochaetes, and Euryarchaeota), some of which are methane-forming. A bifunctional enzyme, carbon monoxide dehydrogenase/acetyl-CoA synthase, catalyzes the reactions from CO2 to CO and from CO2 to a methyl group, and then to generate acetyl-CoA. (iii) The 3-hydroxypropionate bicycle is found in some green non-sulphur bacteria of the family Chloroflexaceae. In one complete turn of this bicycle, three molecules of bicarbonate are converted into one molecule of pyruvate. In addition, this bicycle provides the secondary benefit of useful intermediates for biosynthesis: acetyl-CoA, glyoxylate, and succinyl-CoA. (iv) The hydroxypropionate-hydroxybutyrate cycle is found in aerobic Crenarchaeota, Acidianus, Metallosphaera, and Sulfolobales. Some of the intermediates and the carboxylation reactions are the same as in the 3-hydroxypropionate bicycle. One complete turn of this cycle generates two molecules of acetyl-CoA, one of which is reutilized in the the cycle and the other is removed for cell material biosynthesis. (v) The dicarboxylate-hydroxybutyrate cycle was named after its intermediates: succinate (a kind of dicarboxylate) and hydroxybutyrate. This cycle has been found only in Ignicoccus hospitals, a strictly anaerobic hyperthermophilic archaea. Recent genome study suggests that this cycle may exist in Desulfurococcales (to which Ignicoccus belongs) and Thermoproteales (a taxon close to the origin of archaea). The first half of the cycle, from acetyl-CoA to succinate-CoA, corresponds to the reductive citric acid cycle and the latter half of the cycle, from succinate-CoA to two molecules of acetyl-CoA, corresponds to the hydroxypropionate-hydroxybutyrate cycle.

[Modules complete in this genome]
  Phosphate acetyltransferase-acetate kinase pathway, acetyl-CoA => acetate (M00579)

[Related pathways]
  Carbon fixation by Calvin cycle
